Cardiolipin Biosynthesis CL(18:0/18:4(6Z,9Z,12Z,15Z)/16:0/20:5(5Z,8Z,11Z,14Z,17Z)) (SMP0290195)

Organism: Mus musculus
Category: Metabolite Pathway / Metabolic

Summary
Cardiolipin (CL) is an important component of the inner mitochondrial membrane where it constitutes about 20% of the total lipid composition. It is essential for the optimal function of numerous enzymes that are involved in mitochondrial energy metabolism (Wikipedia). Cardiolipin biosynthesis occurs mainly in the mitochondria, but there also exists an alternative synthesis route for CDP-diacylglycerol that takes place in the endoplasmic reticulum. This second route may supplement this pathway. All membrane-localized enzymes are coloured dark green in the image. First, dihydroxyacetone phosphate (or glycerone phosphate) from glycolysis is used by the cytosolic enzyme glycerol-3-phosphate dehydrogenase [NAD(+)] to synthesize sn-glycerol 3-phosphate. Second, the mitochondrial outer membrane enzyme glycerol-3-phosphate acyltransferase esterifies an acyl-group to the sn-1 position of sn-glycerol 3-phosphate to form 1-acyl-sn-glycerol 3-phosphate (lysophosphatidic acid or LPA). Third, the enzyme 1-acyl-sn-glycerol-3-phosphate acyltransferase converts LPA into phosphatidic acid (PA or 1,2-diacyl-sn-glycerol 3-phosphate) by esterifying an acyl-group to the sn-2 position of the glycerol backbone. PA is then transferred to the inner mitochondrial membrane to continue cardiolipin synthesis. Fourth, magnesium-dependent phosphatidate cytidylyltransferase catalyzes the conversion of PA into CDP-diacylglycerol. Fifth, CDP-diacylglycerol--glycerol-3-phosphate 3-phosphatidyltransferase synthesizes phosphatidylglycerophosphate (PGP). Sixth, phosphatidylglycerophosphatase and protein-tyrosine phosphatase dephosphorylates PGP to form phosphatidylglycerol (PG). Last, cardiolipin synthase catalyzes the synthesis of cardiolipin by transferring a phosphatidyl group from a second CDP-diacylglycerol to PG. It requires a divalent metal cation cofactor.

Proteins
Glycerol-3-phosphate dehydrogenase [NAD(+)], cytoplasmic (Gpd1, P13707); Glycerol-3-phosphate dehydrogenase [NAD(+)], cytoplasmic (Gpd1, Q5DTS5); 1-Acyl-sn-glycerol-3-phosphate acyltransferase epsilon (Agpat5, Q9D1E8); 1-acyl-sn-glycerol-3-phosphate acyltransferase epsilon (Agpat5, Q8CGN6); Phosphatidate cytidylyltransferase 2 (Cds2, Q99L43); Phosphatidate cytidylyltransferase 2 (Cds2, Q6NSU1); CDP-diacylglycerol--glycerol-3-phosphate 3-phosphatidyltransferase, mitochondrial (Pgs1, Q8BHF7); CDP-diacylglycerol--glycerol-3-phosphate 3-phosphatidyltransferase, mitochondrial (Pgs1, Q8R4R7); Phosphatidylglycerophosphatase and protein-tyrosine phosphatase 1 (Ptpmt1, Q66GT5); Phosphatidylglycerophosphatase and protein-tyrosine phosphatase 1 (Ptpmt1, Q9D622); Glycerol-3-phosphate acyltransferase; Cardiolipin synthase

Genes in the diagram
Gpam, Crls1

Metabolites
CDP-DG(16:0/20:5(5Z,8Z,11Z,14Z,17Z)); Coenzyme A; Cytidine monophosphate; Cytidine triphosphate; Dihydroxyacetone phosphate; Glycerol 3-phosphate; Heptadecanoyl-CoA; Hydrogen Ion; LysoPA(18:0/0:0); NAD; NADH; PA(18:0/18:4(6Z,9Z,12Z,15Z)); PG(16:0/16:0); Phosphate; Pyrophosphate; Stearidonoyl-CoA; Water

Reactions among these elements
1. Dihydroxyacetone phosphate + NADH => Glycerol 3-phosphate + NAD; catalyst: Glycerol-3-phosphate dehydrogenase [NAD(+)], cytoplasmic (Gpd1)
2. LysoPA(18:0/0:0) + Stearidonoyl-CoA => Coenzyme A + PA(18:0/18:4(6Z,9Z,12Z,15Z)); catalyst: 1-Acyl-sn-glycerol-3-phosphate acyltransferase epsilon

References
PMID 3027100, PMID 3755721, PMID 3015943, PMID 1721057, PMID 16682971, PMID 16141072